One subsystem of Model Exported from COBRA Toolbox (emilpaulitz/PCM), a genome-scale metabolic model of an organism or community that the file does not name: 5 reactions and 2 genes.

reaction | equation | compartment | EC | gene rule | PMID
(S)-malate:NAD+ oxidoreductase | NAD+ + Malate ⇌ NADH + Oxaloacetate + H+, proton | chloroplast | 1.1.1.37 | ATBla_1_3G43360 | -
acetyl-CoA:oxaloacetate C-acetyltransferase (thioester-hydrolysing) | H2O, water + [FA0705] CoA 2:0 [Acetyl coenzyme A] + Oxaloacetate → CoA + H+, proton + Citrate | chloroplast | 2.3.3.1, 2.3.3.3, 2.3.3.5, 2.3.3.16 | - | -
citrate hydro-lyase (cis-aconitate-forming) | Citrate ⇌ H2O, water + cis-Aconitate | chloroplast | 4.2.1.3 | ATBla_1_2G13710 | -
(S)-malate hydro-lyase (fumarate-forming) | Malate ⇌ H2O, water + Fumarate | chloroplast | 4.2.1.2 | - | -
2-oxoglutarate:NAD+ 2-oxidoreductase (CoA-succinylating); | NAD+ + CoA + alpha-Ketoglutarate, 2-Oxoglutarate → NADH + CO2, carbon dioxide + Succinyl-CoA | chloroplast | 1.2.1.105 | - | -

Subsystem: MetaCyc:TCA cycle II (plants and fungi)